One subsystem of Path2Models BMID000000140535, a genome-scale metabolic model of Thermotoga maritima (strain ATCC 43589 / MSB8 / DSM 3109 / JCM 10099): 12 reactions and 9 genes.
The model assigns no subsystems; reactions are grouped by the KEGG pathway of their KEGG reaction, so a group may be only a fragment of its pathway. Arrows are two-way because the pipeline did not curate directions.

1. Biotinyl-5'-AMP:apo-[carboxylase] ligase (AMP-forming), EC 6.3.4.10, 6.3.4.11, 6.3.4.15, 6.3.4.9
   H(+) + AMP + Holo-[carboxylase] <-> biotinyl-5'-AMP + Apo-[carboxylase]  (intracellular)
   Genes: TM0224

2. biotin:CoA ligase (AMP-forming), EC 6.2.1.11, 6.3.4.10, 6.3.4.11, 6.3.4.15, 6.3.4.9
   H(+) + ATP + biotin <-> diphosphate(3-) + biotinyl-5'-AMP  (intracellular)
   Genes: TM0224

3. dethiobiotin:sulfur sulfurtransferase, EC 2.8.1.6
   2 H(+) + dethiobiotin(1-) + 2 S-adenosyl-L-methionine + 2 e(-) + a sulfur acceptor <-> biotin + 2 5'-deoxyadenosine + 2 L-methionine zwitterion  (intracellular)
   Genes: TM0243 or TM1269

4. R04869, EC 3.4.-.-
   2 H2O + Holo-[carboxylase] <-> Biocytin + 2 a peptide  (intracellular)
   Genes: TM1346

5. 3-hydroxyglutaryl-[acp]-methyl-ester:NADP+ oxidoreductase, EC 1.1.1.100
   H(+) + NADPH + 3-Ketoglutaryl-[acp] methyl ester <-> NADP(+) + 3-Hydroxyglutaryl-[acp] methyl ester  (intracellular)
   Genes: TM1169 or TM1724

6. 3-hydroxyglutaryl-[acp]-methyl-ester hydro-lyase, EC 4.2.1.59
   H2O + Enoylglutaryl-[acp] methyl ester <-> 3-Hydroxyglutaryl-[acp] methyl ester  (intracellular)
   Genes: TM0801

7. 3-hydroxypimeloyl-[acp]-methyl-ester:NADP+ oxidoreductase, EC 1.1.1.100
   H(+) + NADPH + 3-Ketopimeloyl-[acp] methyl ester <-> NADP(+) + 3-Hydroxypimeloyl-[acp] methyl ester  (intracellular)
   Genes: TM1169 or TM1724

8. 3-hydroxypimeloyl-[acp]-methyl-ester hydro-lyase, EC 4.2.1.59
   H2O + Enoylpimeloyl-[acp] methyl ester <-> 3-Hydroxypimeloyl-[acp] methyl ester  (intracellular)
   Genes: TM0801

9. S-Adenosyl-L-methionine:8-amino-7-oxononanoate aminotransferase, EC 2.6.1.62
   8-amino-7-oxononanoic acid zwitterion + S-adenosyl-L-methionine <-> 7,8-diaminononanoate cation + S-adenosyl-4-methylthio-2-oxobutanoate  (intracellular)
   Genes: MetaCyc_GC6P_1835_MONOMER

10. 7,8-Diaminononanoate:carbon-dioxide cyclo-ligase, EC 6.3.3.3
   3 H(+) + dethiobiotin(1-) + ADP + phosphate <-> 7,8-diaminononanoate cation + CO(2) + ATP  (intracellular)

11. glutaryl-[acp]-methyl-ester:malonyl-[acyl-carrier protein] C-acyltransferase (decarboxylating), EC 2.3.1.179, 2.3.1.41
   CO(2) + holo-[acyl-carrier protein] + 3-Ketopimeloyl-[acp] methyl ester <-> carboxyacetyl-[acyl-carrier protein] + Glutaryl-[acp] methyl ester  (intracellular)
   Genes: TM0802

12. malonyl-[acyl-carrier protein]-methyl-ester:malonyl-[acyl-carrier protein] C-acyltransferase, EC 2.3.1.179, 2.3.1.41
   CO(2) + holo-[acyl-carrier protein] + 3-Ketoglutaryl-[acp] methyl ester <-> carboxyacetyl-[acyl-carrier protein] + Malonyl-[acp] methyl ester  (intracellular)
   Genes: TM0802

Subsystem: Biotin metabolism